Alanine, aspartate and glutamate metabolism in an organism or community that the file does not name
Subsystem of LUCA_WC (jnsturgis/LUCA_model), a genome-scale metabolic model of an organism or community that the file does not name. It holds 13 reactions.
The model file names no subsystems; reactions are grouped by the subsystem or pathway that their identifiers have in BiGG, VMH, KEGG or MetaCyc, so a group may be only a fragment of its pathway.

reaction | equation | compartment | EC | gene rule | PMID
KEGG R00369 | Pyruvate + Glycine <-> L-Alanine + Glyoxylate | compartment i | 2.6.1.44 | - | -
KEGG R00258 | Pyruvate + L-Glutamate <-> L-Alanine + 2-Oxoglutarate | compartment i | 2.6.1.2 | - | -
KEGG R00355 | Oxaloacetate + L-Glutamate <-> L-Aspartate + 2-Oxoglutarate | compartment i | 2.6.1.1 | - | -
KEGG R00243 | 2-Oxoglutarate + Ammonia + NADH + H+ -> L-Glutamate + NAD+ + H2O | compartment i | 1.4.1.2 | - | -
KEGG R00253 | ATP + L-Glutamate + Ammonia <-> ADP + Orthophosphate + L-Glutamine | compartment i | 6.3.1.2 | - | -
KEGG R00578 | ATP + L-Aspartate + L-Glutamine + H2O -> AMP + Diphosphate + L-Asparagine + L-Glutamate | compartment i | 6.3.5.4 | - | -
KEGG R00248 | 2-Oxoglutarate + Ammonia + NADPH + H+ -> L-Glutamate + NADP+ + H2O | compartment i | 1.4.1.3 | - | -
KEGG R00400 | Pyruvate + L-Aspartate <-> L-Alanine + Oxaloacetate | compartment i | 2.6.1.12 | - | -
KEGG R01954 | ATP + L-Citrulline + L-Aspartate <-> AMP + Diphosphate + N-(L-Arginino)succinate | compartment i | 6.3.4.5 | - | -
KEGG R01086 | N-(L-Arginino)succinate <-> Fumarate + L-Arginine | compartment i | 4.3.2.1 | - | -
KEGG R00483 | ATP + L-Aspartate + Ammonia -> AMP + Diphosphate + L-Asparagine | compartment i | 6.3.1.1 | - | -
KEGG R00396 | Pyruvate + Ammonia + NADH + H+ -> L-Alanine + NAD+ + H2O | compartment i | 1.4.1.1 | - | -
KEGG R00149 | 2 ATP + Ammonia + CO2 + H2O <-> 2 ADP + Orthophosphate + Carbamoyl phosphate | compartment i | 6.3.4.16 | - | -